beta-Alanine metabolism in Clostridium botulinum CDC_1436
Subsystem of 1408283.5 (emmamglass/PATHGENN), a genome-scale metabolic model of Clostridium botulinum CDC_1436. It holds 3 reactions and 5 genes.
The model file names no subsystems; reactions are grouped by the subsystem or pathway that their identifiers have in BiGG, VMH, KEGG or MetaCyc, so a group may be only a fragment of its pathway.
Gene identifiers with a prefix, such as cbi:CLJ_B1148, appear to be sequence matches in KEGG and can belong to other species.

- 3-Aminopropanal + H2O + NAD <-> beta-Alanine + NADH + 2 H+ in the cytosol. 3-aminopropanal:NAD+ oxidoreductase (EC 1.2.1.-, 1.2.1.19, 1.2.1.3), encoded by cbi:CLJ_B1148.
- Pantoate + ATP + beta-Alanine -> PPi + AMP + 2 H+ + PAN in the cytosol. Pantoate:Beta-Alanine Ligase (Amp-Forming) (EC 6.3.2.1), encoded by cbi:CLJ_B0493.
- L-Aspartate + H+ -> beta-Alanine + CO2 in the cytosol. L-Aspartate 1-Carboxy-Lyase (Beta-Alanine-Forming) (EC 4.1.1.11, 4.1.1.15), encoded by cbi:CLJ_B0492 or cbi:CLJ_B2119 or fse:DI487_06335.